One subsystem of Path2Models BMID000000141931, a genome-scale metabolic model of Gallionella capsiferriformans (strain ES-2): 1 reaction and 1 gene.
The model assigns no subsystems; reactions are grouped by the KEGG pathway of their KEGG reaction, so a group may be only a fragment of its pathway. Arrows are two-way because the pipeline did not curate directions.

1. delta2-isopentenyl-diphosphate:tRNA isopentenyltransferase, EC 2.5.1.75, 2.5.1.8
   Dimethylallyl diphosphate + polynucleotide ⇌ diphosphate(3-) + tRNA containing 6-isopentenyladenosine  (intracellular)
   Genes: Galf_1316

Subsystem: Zeatin biosynthesis